Pathway: Glyoxylate and dicarboxylate metabolism - Listeria monocytogenes SLCC2479 (serotype 3c)
KEGG pathway lmoy00630
Organism: Listeria monocytogenes SLCC2479 (serotype 3c) (Prokaryotes > Bacteria > Bacilli > Listeria)
Projected from a reference pathway through KEGG orthologs, so not all of it need apply to this organism.
Class: Metabolism > Carbohydrate metabolism

## Reactions
Acetyl-CoA => Acetoacetyl-CoA. 2 Acetyl-CoA <=> CoA + Acetoacetyl-CoA (R00238, EC 2.3.1.9). Catalysed by acetyl-CoA C-acetyltransferase: LMOSLCC2479_1474.
Hydrogen peroxide => Oxygen. 2 Hydrogen peroxide <=> Oxygen + 2 H2O (R00009, EC 1.11.1.6). Catalysed by catalase: kat (LMOSLCC2479_2863).
Glycine => L-Serine. 5,10-Methylenetetrahydrofolate + Glycine + H2O <=> Tetrahydrofolate + L-Serine (R00945, EC 2.1.2.1). Catalysed by glycine hydroxymethyltransferase: glyA (LMOSLCC2479_2602).
Glycine => Ammonia. Glycine + Tetrahydrofolate + NAD+ <=> 5,10-Methylenetetrahydrofolate + Ammonia + CO2 + NADH + H+ (R01221, EC 1.4.1.27). Catalysed by glycine cleavage system P protein (glycine dehydrogenase) subunit 1: gcvP1 (LMOSLCC2479_1409); glycine cleavage system P protein (glycine dehydrogenase) subunit 2: gcvP2 (LMOSLCC2479_1410); dihydrolipoyl dehydrogenase: LMOSLCC2479_1431, pdhD (LMOSLCC2479_1068); glycine cleavage system T protein (aminomethyltransferase): gcvT (LMOSLCC2479_1408); glycine cleavage system H protein: gcvH (LMOSLCC2479_2487).
Acetyl-CoA + Oxaloacetate <=> Citrate. Citrate + CoA <=> Acetyl-CoA + H2O + Oxaloacetate (R00351, EC 2.3.3.1, 2.3.3.5). Catalysed by citrate synthase: citZ (LMOSLCC2479_1629).
Citrate <=> cis-Aconitate. Citrate <=> cis-Aconitate + H2O (R01325, EC 4.2.1.3). Catalysed by aconitate hydratase: acnA (LMOSLCC2479_1705).
cis-Aconitate <=> Isocitrate. Isocitrate <=> cis-Aconitate + H2O (R01900, EC 4.2.1.3). Catalysed by aconitate hydratase: acnA.
Formate <=> CO2. Formate + NAD+ <=> H+ + CO2 + NADH (R00519, EC 1.17.1.9). Catalysed by formate dehydrogenase major subunit: fdhF (LMOSLCC2479_2651).
L-Glutamate => L-Glutamine. ATP + L-Glutamate + Ammonia <=> ADP + Orthophosphate + L-Glutamine (R00253, EC 6.3.1.2). Catalysed by glutamine synthetase: glnA (LMOSLCC2479_1359).
D-Glycerate => 2-Phospho-D-glycerate. D-Glycerate + ATP <=> 2-Phospho-D-glycerate + ADP (R08572, EC 2.7.1.165). Catalysed by glycerate 2-kinase: garK-2 (LMOSLCC2479_2911), garK-1 (LMOSLCC2479_2814).
Acetate => Acetyl-CoA. ATP + Acetate + CoA <=> AMP + Diphosphate + Acetyl-CoA (R00235, EC 6.2.1.1). Catalysed by acetyl-CoA synthetase: acsA (LMOSLCC2479_2798).
4-Hydroxy-2-oxoglutarate <=> Pyruvate + Glyoxylate (R00470, EC 4.1.3.42). Catalysed by 2-dehydro-3-deoxyphosphogluconate aldolase / (4S)-4-hydroxy-2-oxoglutarate aldolase: LMOSLCC2479_2032.

## Modules complete in this genome
Glycine cleavage system (M00621)
